One subsystem of KBase model GCF_000024885.1, a genome-scale metabolic model of Sulfurospirillum deleyianum DSM 6946: 14 reactions and 15 genes.
The model file names no subsystems; reactions are grouped by the subsystem or pathway that their identifiers have in BiGG, VMH, KEGG or MetaCyc, so a group may be only a fragment of its pathway.

reaction | equation | compartment | EC | gene rule | PMID
ATP:L-aspartate 4-phosphotransferase | ATP + L-Aspartate <-> ADP + 4-Phospho-L-aspartate | cytosol | 2.7.2.4 | SDEL_RS06970 | -
L-Aspartate-4-semialdehyde:NADP+ oxidoreductase (phosphorylating) | NADPH + H+ + 4-Phospho-L-aspartate -> NADP + Phosphate + L-Aspartate4-semialdehyde | cytosol | 1.2.1.11 | SDEL_RS01630 | -
L-Homoserine:NAD+ oxidoreductase | NAD + L-Homoserine <-> NADH + H+ + L-Aspartate4-semialdehyde | cytosol | 1.1.1.3 | SDEL_RS00875 | -
L-Homoserine:NADP+ oxidoreductase | NADP + L-Homoserine <-> NADPH + H+ + L-Aspartate4-semialdehyde | cytosol | 1.1.1.3 | SDEL_RS00875 | -
ATP:(R)-glycerate 3-phosphotransferase | ATP + Glycerate <-> ADP + H+ + 3-Phosphoglycerate | cytosol | 2.7.1.31 | SDEL_RS11370 | -
3-Phospho-D-glycerate:NAD+ 2-oxidoreductase | NAD + 3-Phosphoglycerate <-> NADH + H+ + 3-Phosphonooxypyruvate | cytosol | 1.1.1.95 | SDEL_RS00485 and SDEL_RS06105 and SDEL_RS03160 | -
3-Phosphoserine:2-oxoglutarate aminotransferase | 2-Oxoglutarate + phosphoserine <-> L-Glutamate + 3-Phosphonooxypyruvate | cytosol | 2.6.1.52 | SDEL_RS09755 | -
5,10-Methylenetetrahydrofolate:glycine hydroxymethyltransferase | H2O + Glycine + 5-10-Methylenetetrahydrofolate <-> L-Serine + Tetrahydrofolate | cytosol | 2.1.2.1 | SDEL_RS02955 | -
L-serine hydro-lyase [adding 1-C-(indol-3-yl)glycerol 3-phosphate; L-tryptophan and glyceraldehyde-3-phosphate-forming] | L-Serine + Indoleglycerol phosphate -> H2O + L-Tryptophan + Glyceraldehyde3-phosphate | cytosol | 4.2.1.20 | SDEL_RS04295 and SDEL_RS02080 | -
ATP:L-homoserine O-phosphotransferase | ATP + L-Homoserine <-> ADP + H+ + O-Phospho-L-homoserine | cytosol | 2.7.1.39 | SDEL_RS01260 | -
O-phospho-L-homoserine phosphate-lyase (adding water;L-threonine-forming) | H2O + O-Phospho-L-homoserine -> Phosphate + L-Threonine | cytosol | 4.2.3.1, 4.2.99.2 | SDEL_RS06850 | -
L-threonine ammonia-lyase (2-oxobutanoate-forming) | L-Threonine -> NH3 + 2-Oxobutyrate | cytosol | 4.3.1.19 | SDEL_RS05185 | -
O-phospho-L-serine phosphohydrolase | H2O + phosphoserine -> Phosphate + L-Serine | cytosol | 3.1.3.3 | SDEL_RS01070 | -
L-threonine acetaldehyde-lyase (glycine-forming) | Glycine + Acetaldehyde -> L-Threonine | cytosol | 4.1.2.5 | - | -

Subsystem: Glycine, serine and threonine metabolism